AUG25_reduced_model_CF_ZeLa_P4_Bio148 (LewisLabUCSD/iCHO3K): PROTEIN ASSEMBLY
Organism: an organism or community that the file does not name
9 reactions and 19 genes.

- 17 l-argininium(1+) + 16 l-aspartate(1-) + 801 atp c10h12n5o13p3 + 5 l-asparagine + 1068 h2o + 19 l-glutamine + 30 l-glutamate(1-) + 23 l-alanine + 10 l-proline + 4 l-methionine + 6 l-histidine + 16 l-serine + 11 glycine + 12 l-threonine + 41 l-leucine + 22 l-lysinium(1+) + 8 l-phenylalanine + 5 l-tryptophan + 7 l-tyrosine + 15 l-valine → 801 phosphate + 801 adp c10h12n5o10p2 + apoa1 in the cytosol. Apo-Ai Protein Assembly, encoded by Bmp1 or Apoa1.
- 3 l-alanine + 3 glycine + l-asparagine + 348 h2o + 13 l-aspartate(1-) + 9 l-glutamate(1-) + l-argininium(1+) + 5 l-proline + 348 atp c10h12n5o13p3 + 3 l-glutamine + 3 l-serine + l-threonine + l-cysteine + 5 l-methionine + 3 l-phenylalanine + 4 l-tyrosine + 8 l-isoleucine + 10 l-leucine + 7 l-lysinium(1+) + 6 l-valine + l-histidine → 261 adp c10h12n5o10p2 + 261 phosphate + 87 amp c10h12n5o7p + 87 diphosphate + mitoapo-acp in the mitochondrion. Acp Protein Assembly, encoded by Ndufab1.
- 27 l-argininium(1+) + 45 l-aspartate(1-) + 2792 atp c10h12n5o13p3 + 34 l-asparagine + 2792 h2o + 17 l-glutamine + 42 l-glutamate(1-) + 61 l-alanine + 32 l-proline + 10 l-methionine + 19 l-histidine + 41 l-serine + 52 glycine + 30 l-threonine + 40 l-cysteine + 15 l-isoleucine + 65 l-leucine + 58 l-lysinium(1+) + 28 l-phenylalanine + 8 l-tryptophan + 26 l-tyrosine + 48 l-valine → 698 amp c10h12n5o7p + 698 diphosphate + 2094 phosphate + 2094 adp c10h12n5o10p2 + apotransferin in the cytosol. T9 Protein Assembly, encoded by Tfrc.
- 12 l-argininium(1+) + 26 l-aspartate(1-) + 1400 atp c10h12n5o13p3 + 12 l-asparagine + 1400 h2o + 14 l-glutamine + 15 l-glutamate(1-) + 22 l-alanine + 15 l-proline + 8 l-methionine + 9 l-histidine + 31 l-serine + 18 glycine + 25 l-threonine + 6 l-cysteine + 12 l-isoleucine + 39 l-leucine + 18 l-lysinium(1+) + 20 l-phenylalanine + 7 l-tryptophan + 13 l-tyrosine + 28 l-valine → 350 amp c10h12n5o7p + 350 diphosphate + 1050 phosphate + 1050 adp c10h12n5o10p2 + primed glycogenin (glycogenin-8[1,4-glc]) in the cytosol. Glycogenin Protein Assembly, encoded by Gyg1.
- 8 l-argininium(1+) [cytosol] + 17 l-aspartate(1-) [cytosol] + 452 atp c10h12n5o13p3 [cytosol] + 19 l-asparagine [cytosol] + 901 h2o [cytosol] + 18 l-glutamine [cytosol] + 20 l-glutamate(1-) [cytosol] + 24 l-alanine [cytosol] + 35 l-proline [cytosol] + 5 l-methionine [cytosol] + 10 l-histidine [cytosol] + 53 l-serine [cytosol] + 31 glycine [cytosol] + 38 l-threonine [cytosol] + 11 l-cysteine [cytosol] + 7 l-isoleucine [cytosol] + 32 l-leucine [cytosol] + 36 l-lysinium(1+) [cytosol] + 13 l-phenylalanine [cytosol] + 9 l-tryptophan [cytosol] + 22 l-tyrosine [cytosol] + 43 l-valine [cytosol] + 900 gtp c10h12n5o14p3 [cytosol] → 451 amp c10h12n5o7p [cytosol] + 901 proton [cytosol] + 451 diphosphate [cytosol] + 901 phosphate [cytosol] + adp c10h12n5o10p2 [cytosol] + 900 gdp c10h12n5o11p2 [cytosol] + IgG Heavy Chain [endoplasmic reticulum]. Igg hc, no gene assigned.
- 0.161 (n-acetyl-d-glucosaminyl-(alpha-d-mannosyl)2-beta-d-mannosyl-diacetylchitobiosyl)-l-asparagine (protein) [Golgi apparatus] + 0.39 fnm2masn [Golgi apparatus] + 0.528 n4-{n-acetyl-beta-d-glucosaminyl-(1,2)-alpha-d-mannosyl-(1,3)-[n-acetyl-beta-d-glucosaminyl-(1,2)-alpha-d-mannosyl-(1,6)]-beta-d-mannosyl-(1,4)-n-acetyl-beta-d-glucosaminyl-(1,4)-[alpha-l-fucosyl-(1,6)]-n-acetyl-beta-d-glucosaminyl}asparagine [Golgi apparatus] + 0.115 {[galactosyl-(1,4)-n-acetyl-glucosaminyl-(1,2)-mannosyl-(1,3)-],[n-acetyl-glucosaminyl-(1,2)-mannosyl-(1,6)-]mannosyl-(1,4)-n-acetyl-glucosaminyl-(1,4)-[fucosyl-(1,6)]-n-acetyl-glucosaminyl}asparagine [Golgi apparatus] + 0.632 lfn2m2masn [Golgi apparatus] + 0.126 lfnm2masn [Golgi apparatus] + 0.023 lnm2masn [Golgi apparatus] + 0.023 keratan sulfate i biosynthesis, precursor 1 [Golgi apparatus] + 2 IgG Heavy Chain [endoplasmic reticulum] + 2 IgG Light Chain [endoplasmic reticulum] → IgG [Golgi apparatus]. Igg formation, no gene assigned.
- 6 l-argininium(1+) [cytosol] + 6 l-aspartate(1-) [cytosol] + 214 atp c10h12n5o13p3 [cytosol] + 7 l-asparagine [cytosol] + 425 h2o [cytosol] + 12 l-glutamine [cytosol] + 11 l-glutamate(1-) [cytosol] + 15 l-alanine [cytosol] + 13 l-proline [cytosol] + l-methionine [cytosol] + 3 l-histidine [cytosol] + 35 l-serine [cytosol] + 13 glycine [cytosol] + 17 l-threonine [cytosol] + 5 l-cysteine [cytosol] + 7 l-isoleucine [cytosol] + 13 l-leucine [cytosol] + 13 l-lysinium(1+) [cytosol] + 7 l-phenylalanine [cytosol] + 4 l-tryptophan [cytosol] + 9 l-tyrosine [cytosol] + 16 l-valine [cytosol] + 424 gtp c10h12n5o14p3 [cytosol] → 213 amp c10h12n5o7p [cytosol] + 425 proton [cytosol] + 213 diphosphate [cytosol] + 425 phosphate [cytosol] + adp c10h12n5o10p2 [cytosol] + 424 gdp c10h12n5o11p2 [cytosol] + IgG Light Chain [endoplasmic reticulum]. Igg lc, no gene assigned.
- 0.0024 1-alkyl 2-acylglycerol 3-phosphocholine + 0.005 chsterol c + 0.19 Diacylglycerol + 0.0014 lysophosphatidylethanolamine + 0.0016 1-phosphatidyl-1d-myo-inositol(1-) + 0.0092 phosphatidylcholine + 0.0034 phosphatidylethanolamine + 0.0002 phosphatidylserine + 0.0004 sphingomyelin betaine + 0.34 cholesterol ester + 0.44 triacylglycerol-ld-pool + 0.0006 lysophosphatidylcholine + 0.005 r total 2 position + 0.0008 1-alkenyl 2-acylglycerol 3-phosphoethanolamine plasmalogen → lipid-droplet in the cytosol. Lipid droplet formation, encoded by Plin3 or Fitm1 or Plin2 or Plin4 or Plin1 or Bscl2 or Cidea or Fitm2.
- lipid-droplet → 0.0024 1-alkyl 2-acylglycerol 3-phosphocholine + 0.005 chsterol c + 0.19 Diacylglycerol + 0.0014 lysophosphatidylethanolamine + 0.0016 1-phosphatidyl-1d-myo-inositol(1-) + 0.0092 phosphatidylcholine + 0.0034 phosphatidylethanolamine + 0.0002 phosphatidylserine + 0.0004 sphingomyelin betaine + 0.34 cholesterol ester + 0.44 triacylglycerol-ld-pool + 0.0006 lysophosphatidylcholine + 0.005 r total 2 position + 0.0008 1-alkenyl 2-acylglycerol 3-phosphoethanolamine plasmalogen in the cytosol. Lipid droplet degradation, encoded by Prkaca or Prkacb or Fabp4 or Ppp1ca or Ppp1cc or Ppp1cb.